One subsystem of AGORA2 Escherichia coli P0299483 2, a genome-scale metabolic model of Escherichia coli P0299483 2, version 2.01: 1144 reactions (part 6 of 6).

- SCH 488128 [extracellular space] ⇌ SCH 488128 [periplasm]. SCH 488128 diffusion extracellular to periplasm, no gene assigned.
- H+ [periplasm] + SCH 488128 [periplasm] → H+ [cytosol] + SCH 488128 [cytosol]. Glucuronate transport in via proton symport SCH 488128, periplasmatic, no gene assigned.
- SCH 57871 Glucuronide [extracellular space] ⇌ SCH 57871 Glucuronide [periplasm]. SCH 57871 Glucuronide diffusion extracellular to periplasm, no gene assigned.
- H+ [periplasm] + SCH 57871 Glucuronide [periplasm] → H+ [cytosol] + SCH 57871 Glucuronide [cytosol]. Glucuronate transport in via proton symport SCH 57871 Glucuronide, periplasmatic, no gene assigned.
- SCH 57871 [cytosol] → SCH 57871 [periplasm]. beta-glucuronidase reaction product export SCH 57871, periplasmatic, no gene assigned.
- SCH 57871 [extracellular space] ⇌ SCH 57871 [periplasm]. SCH 57871 diffusion extracellular to periplasm, no gene assigned.
- selenite [extracellular space] ⇌ selenite [periplasm]. selenite diffusion extracellular to periplasm, no gene assigned.
- selenate [extracellular space] ⇌ selenate [periplasm]. selenate diffusion extracellular to periplasm, no gene assigned.
- D-serine [extracellular space] ⇌ D-serine [periplasm]. D-serine diffusion extracellular to periplasm, no gene assigned.
- H+ [periplasm] + D-serine [periplasm] ⇌ H+ [cytosol] + D-serine [cytosol]. d_Serine transport via proton symport, periplasmatic, no gene assigned.
- L-serine [extracellular space] ⇌ L-serine [periplasm]. L-serine diffusion extracellular to periplasm, no gene assigned.
- H+ [periplasm] + L-serine [periplasm] → H+ [cytosol] + L-serine [cytosol]. Major Facilitator (Mfs) Tcdb:2.A.18.8.1, periplasmatic, no gene assigned.
- L-serine [periplasm] ⇌ L-serine [cytosol]. Major Facilitator (Mfs) Tcdb:2.A.1.44.1, periplasmatic, no gene assigned.
- Nw 1689 Acyl Glucuronide [extracellular space] ⇌ Nw 1689 Acyl Glucuronide [periplasm]. Nw 1689 Acyl Glucuronide diffusion extracellular to periplasm, no gene assigned.
- H+ [periplasm] + Nw 1689 Acyl Glucuronide [periplasm] → H+ [cytosol] + Nw 1689 Acyl Glucuronide [cytosol]. Glucuronate transport in via proton symport Nw 1689 Acyl Glucuronide, periplasmatic, no gene assigned.
- Nw 1689 (N-Dealkylated Safinamide) [cytosol] → Nw 1689 (N-Dealkylated Safinamide) [periplasm]. beta-glucuronidase reaction product export Nw 1689 (N-Dealkylated Safinamide), periplasmatic, no gene assigned.
- Nw 1689 (N-Dealkylated Safinamide) [extracellular space] ⇌ Nw 1689 (N-Dealkylated Safinamide) [periplasm]. Nw 1689 (N-Dealkylated Safinamide) diffusion extracellular to periplasm, no gene assigned.
- Sulfathiazole Glucuronide [extracellular space] ⇌ Sulfathiazole Glucuronide [periplasm]. Sulfathiazole Glucuronide diffusion extracellular to periplasm, no gene assigned.
- H+ [periplasm] + Sulfathiazole Glucuronide [periplasm] → H+ [cytosol] + Sulfathiazole Glucuronide [cytosol]. Glucuronate transport in via proton symport Sulfathiazole Glucuronide, periplasmatic, no gene assigned.
- Sulfathiazole [cytosol] → Sulfathiazole [periplasm]. beta-glucuronidase reaction product export Sulfathiazole, periplasmatic, no gene assigned.
- Sulfathiazole [extracellular space] ⇌ Sulfathiazole [periplasm]. Sulfathiazole diffusion extracellular to periplasm, no gene assigned.
- Siroheme [extracellular space] ⇌ Siroheme [periplasm]. Siroheme diffusion extracellular to periplasm, no gene assigned.
- ATP [cytosol] + H2O [cytosol] + Siroheme [periplasm] → ADP [cytosol] + H+ [cytosol] + phosphate [cytosol] + Siroheme [cytosol]. Siroheme transport via ABC system, periplasmatic, no gene assigned.
- simvastatin-acyl-glucuronide [extracellular space] ⇌ simvastatin-acyl-glucuronide [periplasm]. simvastatin-acyl-glucuronide diffusion extracellular to periplasm, no gene assigned.
- H+ [periplasm] + simvastatin-acyl-glucuronide [periplasm] → H+ [cytosol] + simvastatin-acyl-glucuronide [cytosol]. Glucuronate transport in via proton symport simvastatin-acyl-glucuronide, periplasmatic, no gene assigned.
- 2-Sulfamoylacetylphenol Glucuronide [extracellular space] ⇌ 2-Sulfamoylacetylphenol Glucuronide [periplasm]. 2-Sulfamoylacetylphenol Glucuronide diffusion extracellular to periplasm, no gene assigned.
- H+ [periplasm] + 2-Sulfamoylacetylphenol Glucuronide [periplasm] → H+ [cytosol] + 2-Sulfamoylacetylphenol Glucuronide [cytosol]. Glucuronate transport in via proton symport 2-Sulfamoylacetylphenol Glucuronide, periplasmatic, no gene assigned.
- 2-Sulfamoylacetylphenol [cytosol] → 2-Sulfamoylacetylphenol [periplasm]. beta-glucuronidase reaction product export 2-Sulfamoylacetylphenol, periplasmatic, no gene assigned.
- 2-Sulfamoylacetylphenol [extracellular space] ⇌ 2-Sulfamoylacetylphenol [periplasm]. 2-Sulfamoylacetylphenol diffusion extracellular to periplasm, no gene assigned.
- simvastatin dihydroxy acid form [cytosol] → simvastatin dihydroxy acid form [periplasm]. beta-glucuronidase reaction product export simvastatin dihydroxy acid form, periplasmatic, no gene assigned.
- simvastatin dihydroxy acid form [extracellular space] ⇌ simvastatin dihydroxy acid form [periplasm]. simvastatin dihydroxy acid form diffusion extracellular to periplasm, no gene assigned.
- SN38 glucuronide [extracellular space] ⇌ SN38 glucuronide [periplasm]. SN38 glucuronide diffusion extracellular to periplasm, no gene assigned.
- H+ [periplasm] + SN38 glucuronide [periplasm] → H+ [cytosol] + SN38 glucuronide [cytosol]. Glucuronate transport in via proton symport SN38 glucuronide, periplasmatic, no gene assigned.
- SN-38 [cytosol] → SN-38 [periplasm]. beta-glucuronidase reaction product export SN-38 (active metabolite of irinotecan), periplasmatic, no gene assigned.
- SN-38 [extracellular space] ⇌ SN-38 [periplasm]. SN-38 diffusion extracellular to periplasm, no gene assigned.
- sulfate [extracellular space] ⇌ sulfate [periplasm]. sulfate diffusion extracellular to periplasm, no gene assigned.
- H+ [periplasm] + sulfate [periplasm] ⇌ H+ [cytosol] + sulfate [cytosol]. sulfate transport in via proton symport, periplasmatic, no gene assigned.
- ATP [cytosol] + H2O [cytosol] + sulfate [periplasm] → ADP [cytosol] + H+ [cytosol] + phosphate [cytosol] + sulfate [cytosol]. sulfate transport via ABC system, periplasmatic (EC 3.6.3.25), no gene assigned.
- Spermidine [extracellular space] ⇌ Spermidine [periplasm]. Spermidine diffusion extracellular to periplasm, no gene assigned.
- ATP [cytosol] + H2O [cytosol] + Spermidine [periplasm] → ADP [cytosol] + H+ [cytosol] + phosphate [cytosol] + Spermidine [cytosol]. spermidine transport via ABC system, periplasmatic (EC 3.6.3.31), no gene assigned.
- Sulfinpyrazone Glucuronide [extracellular space] ⇌ Sulfinpyrazone Glucuronide [periplasm]. Sulfinpyrazone Glucuronide diffusion extracellular to periplasm, no gene assigned.
- H+ [periplasm] + Sulfinpyrazone Glucuronide [periplasm] → H+ [cytosol] + Sulfinpyrazone Glucuronide [cytosol]. Glucuronate transport in via proton symport Sulfinpyrazone Glucuronide, periplasmatic, no gene assigned.
- Sulfinpyrazone Sulfone Glucuronide [extracellular space] ⇌ Sulfinpyrazone Sulfone Glucuronide [periplasm]. Sulfinpyrazone Sulfone Glucuronide diffusion extracellular to periplasm, no gene assigned.
- H+ [periplasm] + Sulfinpyrazone Sulfone Glucuronide [periplasm] → H+ [cytosol] + Sulfinpyrazone Sulfone Glucuronide [cytosol]. Glucuronate transport in via proton symport Sulfinpyrazone Sulfone Glucuronide, periplasmatic, no gene assigned.
- Sulfinpyrazone Sulfone [cytosol] → Sulfinpyrazone Sulfone [periplasm]. beta-glucuronidase reaction product export Sulfinpyrazone Sulfone, periplasmatic, no gene assigned.
- Sulfinpyrazone Sulfone [extracellular space] ⇌ Sulfinpyrazone Sulfone [periplasm]. Sulfinpyrazone Sulfone diffusion extracellular to periplasm, no gene assigned.
- Sulfinpyrazone [cytosol] → Sulfinpyrazone [periplasm]. beta-glucuronidase reaction product export Sulfinpyrazone, periplasmatic, no gene assigned.
- Sulfinpyrazone [extracellular space] ⇌ Sulfinpyrazone [periplasm]. Sulfinpyrazone diffusion extracellular to periplasm, no gene assigned.
- Sitagliptin M3 (Ether Glucuronide Conjugate Of A Hydroxylated Derivative) [extracellular space] ⇌ Sitagliptin M3 (Ether Glucuronide Conjugate Of A Hydroxylated Derivative) [periplasm]. Sitagliptin M3 (Ether Glucuronide Conjugate Of A Hydroxylated Derivative) diffusion extracellular to periplasm, no gene assigned.
- H+ [periplasm] + Sitagliptin M3 (Ether Glucuronide Conjugate Of A Hydroxylated Derivative) [periplasm] → H+ [cytosol] + Sitagliptin M3 (Ether Glucuronide Conjugate Of A Hydroxylated Derivative) [cytosol]. Glucuronate transport in via proton symport Sitagliptin M3 (Ether Glucuronide Conjugate Of A Hydroxylated Derivative), periplasm... <Preview truncated at 128 characters>, no gene assigned.
- Sitagliptin M4 (N-Carbomyl Glucuronide Conjugate) [extracellular space] ⇌ Sitagliptin M4 (N-Carbomyl Glucuronide Conjugate) [periplasm]. Sitagliptin M4 (N-Carbomyl Glucuronide Conjugate) diffusion extracellular to periplasm, no gene assigned.
- H+ [periplasm] + Sitagliptin M4 (N-Carbomyl Glucuronide Conjugate) [periplasm] → H+ [cytosol] + Sitagliptin M4 (N-Carbomyl Glucuronide Conjugate) [cytosol]. Glucuronate transport in via proton symport Sitagliptin M4 (N-Carbomyl Glucuronide Conjugate), periplasmatic, no gene assigned.
- Sitagliptin [cytosol] → Sitagliptin [periplasm]. beta-glucuronidase reaction product export Sitagliptin, periplasmatic, no gene assigned.
- Sitagliptin [extracellular space] ⇌ Sitagliptin [periplasm]. Sitagliptin diffusion extracellular to periplasm, no gene assigned.
- Sucrose [extracellular space] ⇌ Sucrose [periplasm]. Sucrose diffusion extracellular to periplasm, no gene assigned.
- Phosphoenolpyruvate [cytosol] + Sucrose [periplasm] → Pyruvate [cytosol] + Sucrose 6-phosphate [cytosol]. sucrose transport via PEP:Pyr PTS, periplasmatic, no gene assigned.
- sulfoacetate [extracellular space] ⇌ sulfoacetate [periplasm]. sulfoacetate diffusion extracellular to periplasm, no gene assigned.
- ATP [cytosol] + H2O [cytosol] + sulfoacetate [periplasm] → ADP [cytosol] + H+ [cytosol] + phosphate [cytosol] + sulfoacetate [cytosol]. sulfoacetate transport via ABC system, periplasmatic, no gene assigned.
- S-4-Hydroxywarfarin Glucuronate [extracellular space] ⇌ S-4-Hydroxywarfarin Glucuronate [periplasm]. S-4-Hydroxywarfarin Glucuronate diffusion extracellular to periplasm, no gene assigned.
- S-4-Hydroxywarfarin Glucuronate [periplasm] + H+ [periplasm] → S-4-Hydroxywarfarin Glucuronate [cytosol] + H+ [cytosol]. Glucuronate transport in via proton symport S-4-Hydroxywarfarin Glucuronate, periplasmatic, no gene assigned.
- S-4-Hydroxywarfarin [cytosol] → S-4-Hydroxywarfarin [periplasm]. beta-glucuronidase reaction product export S-4-Hydroxywarfarin, periplasmatic, no gene assigned.
- S-4-Hydroxywarfarin [extracellular space] ⇌ S-4-Hydroxywarfarin [periplasm]. S-4-Hydroxywarfarin diffusion extracellular to periplasm, no gene assigned.
- S-6-Hydroxywarfarin Glucuronate [extracellular space] ⇌ S-6-Hydroxywarfarin Glucuronate [periplasm]. S-6-Hydroxywarfarin Glucuronate diffusion extracellular to periplasm, no gene assigned.
- S-6-Hydroxywarfarin Glucuronate [periplasm] + H+ [periplasm] → S-6-Hydroxywarfarin Glucuronate [cytosol] + H+ [cytosol]. Glucuronate transport in via proton symport S-6-Hydroxywarfarin Glucuronate, periplasmatic, no gene assigned.
- S-6-Hydroxywarfarin [cytosol] → S-6-Hydroxywarfarin [periplasm]. beta-glucuronidase reaction product export S-6-Hydroxywarfarin, periplasmatic, no gene assigned.
- S-6-Hydroxywarfarin [extracellular space] ⇌ S-6-Hydroxywarfarin [periplasm]. S-6-Hydroxywarfarin diffusion extracellular to periplasm, no gene assigned.
- D-Tagaturonate [extracellular space] ⇌ D-Tagaturonate [periplasm]. D-Tagaturonate diffusion extracellular to periplasm, no gene assigned.
- ATP [cytosol] + H2O [cytosol] + D-Tagaturonate [periplasm] → ADP [cytosol] + H+ [cytosol] + phosphate [cytosol] + D-Tagaturonate [cytosol]. D-Tagaturonate transport via ABC system, periplasmatic, no gene assigned.
- N-(2-Methyl-3-Chlorophenyl)-Anthranilic Acid [extracellular space] ⇌ N-(2-Methyl-3-Chlorophenyl)-Anthranilic Acid [periplasm]. N-(2-Methyl-3-Chlorophenyl)-Anthranilic Acid diffusion extracellular to periplasm, no gene assigned.
- H+ [periplasm] + N-(2-Methyl-3-Chlorophenyl)-Anthranilic Acid [periplasm] → H+ [cytosol] + N-(2-Methyl-3-Chlorophenyl)-Anthranilic Acid [cytosol]. Glucuronate transport in via proton symport N-(2-Methyl-3-Chlorophenyl)-Anthranilic Acid, periplasmatic, no gene assigned.
- Taurine [extracellular space] ⇌ Taurine [periplasm]. Taurine diffusion extracellular to periplasm, no gene assigned.
- ATP [cytosol] + H2O [cytosol] + Taurine [periplasm] → ADP [cytosol] + H+ [cytosol] + phosphate [cytosol] + Taurine [cytosol]. taurine transport via ABC system, periplasmatic (EC 3.6.3.36), no gene assigned.
- Troglitazone Glucuronide [extracellular space] ⇌ Troglitazone Glucuronide [periplasm]. Troglitazone Glucuronide diffusion extracellular to periplasm, no gene assigned.
- H+ [periplasm] + Troglitazone Glucuronide [periplasm] → H+ [cytosol] + Troglitazone Glucuronide [cytosol]. Glucuronate transport in via proton symport Troglitazone Glucuronide, periplasmatic, no gene assigned.
- Troglitazone [cytosol] → Troglitazone [periplasm]. beta-glucuronidase reaction product export Troglitazone, periplasmatic, no gene assigned.
- Troglitazone [extracellular space] ⇌ Troglitazone [periplasm]. Troglitazone diffusion extracellular to periplasm, no gene assigned.
- 5,6,7,8-Tetrahydrofolate [cytosol] → 5,6,7,8-Tetrahydrofolate [periplasm]. Tetrahydrofolate secretion, periplasmatic, no gene assigned.
- 5,6,7,8-Tetrahydrofolate [extracellular space] ⇌ 5,6,7,8-Tetrahydrofolate [periplasm]. 5,6,7,8-Tetrahydrofolate diffusion extracellular to periplasm, no gene assigned.
- Thiamin [extracellular space] ⇌ Thiamin [periplasm]. Thiamin diffusion extracellular to periplasm, no gene assigned.
- ATP [cytosol] + H2O [cytosol] + Thiamin [periplasm] → ADP [cytosol] + H+ [cytosol] + phosphate [cytosol] + Thiamin [cytosol]. thiamine transport via ABC system, periplasmatic, no gene assigned.
- Thiamin [cytosol] → Thiamin [periplasm]. Thiamine export via diffusion, periplasmatic, no gene assigned.
- L-threonine [extracellular space] ⇌ L-threonine [periplasm]. L-threonine diffusion extracellular to periplasm, no gene assigned.
- H+ [periplasm] + L-threonine [periplasm] ⇌ H+ [cytosol] + L-threonine [cytosol]. L-threonine reversible transport via proton symport, periplasmatic, no gene assigned.
- thiomethyl-sulphoxide-conjugate-acetaminophen [cytosol] → thiomethyl-sulphoxide-conjugate-acetaminophen [periplasm]. beta-glucuronidase reaction product export thiomethyl-sulphoxide-conjugate-acetaminophen, periplasmatic, no gene assigned.
- thiomethyl-sulphoxide-conjugate-acetaminophen [extracellular space] ⇌ thiomethyl-sulphoxide-conjugate-acetaminophen [periplasm]. thiomethyl-sulphoxide-conjugate-acetaminophen diffusion extracellular to periplasm, no gene assigned.
- Thymidine [extracellular space] ⇌ Thymidine [periplasm]. Thymidine diffusion extracellular to periplasm, no gene assigned.
- H+ [periplasm] + Thymidine [periplasm] ⇌ H+ [cytosol] + Thymidine [cytosol]. Thymidine Transport in via Proton Symport Reversible, periplasmatic, no gene assigned.
- Sodium [periplasm] + Thymidine [periplasm] → Sodium [cytosol] + Thymidine [cytosol]. Thymidine Transport in via Sodium Symport, periplasmatic, no gene assigned.
- Tolfenamic Acid 1A [cytosol] → Tolfenamic Acid 1A [periplasm]. beta-glucuronidase reaction product export Tolfenamic Acid 1A, periplasmatic, no gene assigned.
- Tolfenamic Acid 1A [extracellular space] ⇌ Tolfenamic Acid 1A [periplasm]. Tolfenamic Acid 1A diffusion extracellular to periplasm, no gene assigned.
- Tolfenamic Acid 1B [cytosol] → Tolfenamic Acid 1B [periplasm]. beta-glucuronidase reaction product export Tolfenamic Acid 1B, periplasmatic, no gene assigned.
- Tolfenamic Acid 1B [extracellular space] ⇌ Tolfenamic Acid 1B [periplasm]. Tolfenamic Acid 1B diffusion extracellular to periplasm, no gene assigned.
- Tolfenamic Acid 1X [cytosol] → Tolfenamic Acid 1X [periplasm]. beta-glucuronidase reaction product export Tolfenamic Acid 1X, periplasmatic, no gene assigned.
- Tolfenamic Acid 1X [extracellular space] ⇌ Tolfenamic Acid 1X [periplasm]. Tolfenamic Acid 1X diffusion extracellular to periplasm, no gene assigned.
- Tolfenamic Acid 2A [cytosol] → Tolfenamic Acid 2A [periplasm]. beta-glucuronidase reaction product export Tolfenamic Acid 2A, periplasmatic, no gene assigned.
- Tolfenamic Acid 2A [extracellular space] ⇌ Tolfenamic Acid 2A [periplasm]. Tolfenamic Acid 2A diffusion extracellular to periplasm, no gene assigned.
- Tolfenamic Acid 2 [cytosol] → Tolfenamic Acid 2 [periplasm]. beta-glucuronidase reaction product export Tolfenamic Acid 2, periplasmatic, no gene assigned.
- Tolfenamic Acid 2 [extracellular space] ⇌ Tolfenamic Acid 2 [periplasm]. Tolfenamic Acid 2 diffusion extracellular to periplasm, no gene assigned.
- Tolfenamic Acid 3 [cytosol] → Tolfenamic Acid 3 [periplasm]. beta-glucuronidase reaction product export Tolfenamic Acid 3, periplasmatic, no gene assigned.
- Tolfenamic Acid 3 [extracellular space] ⇌ Tolfenamic Acid 3 [periplasm]. Tolfenamic Acid 3 diffusion extracellular to periplasm, no gene assigned.
- Tolfenamic Acid 4 [cytosol] → Tolfenamic Acid 4 [periplasm]. beta-glucuronidase reaction product export Tolfenamic Acid 4, periplasmatic, no gene assigned.
- Tolfenamic Acid 4 [extracellular space] ⇌ Tolfenamic Acid 4 [periplasm]. Tolfenamic Acid 4 diffusion extracellular to periplasm, no gene assigned.
- N-(2-Hydroxymethyl-3-Chlorophenyl)-Anthranilic Acid [extracellular space] ⇌ N-(2-Hydroxymethyl-3-Chlorophenyl)-Anthranilic Acid [periplasm]. N-(2-Hydroxymethyl-3-Chlorophenyl)-Anthranilic Acid  diffusion extracellular to periplasm, no gene assigned.
- H+ [periplasm] + N-(2-Hydroxymethyl-3-Chlorophenyl)-Anthranilic Acid [periplasm] → H+ [cytosol] + N-(2-Hydroxymethyl-3-Chlorophenyl)-Anthranilic Acid [cytosol]. Glucuronate transport in via proton symport N-(2-Hydroxymethyl-3-Chlorophenyl)-Anthranilic Acid, periplasmatic, no gene assigned.
- N-(2-Hydroxymethyl-3-Chloro-4-Hydroxyphenyl)-Anthranilic Acid [extracellular space] ⇌ N-(2-Hydroxymethyl-3-Chloro-4-Hydroxyphenyl)-Anthranilic Acid [periplasm]. N-(2-Hydroxymethyl-3-Chloro-4-Hydroxyphenyl)-Anthranilic Acid  diffusion extracellular to periplasm, no gene assigned.
- H+ [periplasm] + N-(2-Hydroxymethyl-3-Chloro-4-Hydroxyphenyl)-Anthranilic Acid [periplasm] → H+ [cytosol] + N-(2-Hydroxymethyl-3-Chloro-4-Hydroxyphenyl)-Anthranilic Acid [cytosol]. Glucuronate transport in via proton symport N-(2-Hydroxymethyl-3-Chloro-4-Hydroxyphenyl)-Anthranilic Acid, periplasmatic, no gene assigned.
- N-(2-Formyl-3-Chlorophenyl) Anthranilic Acid [extracellular space] ⇌ N-(2-Formyl-3-Chlorophenyl) Anthranilic Acid [periplasm]. N-(2-Formyl-3-Chlorophenyl) Anthranilic Acid  diffusion extracellular to periplasm, no gene assigned.
- H+ [periplasm] + N-(2-Formyl-3-Chlorophenyl) Anthranilic Acid [periplasm] → H+ [cytosol] + N-(2-Formyl-3-Chlorophenyl) Anthranilic Acid [cytosol]. Glucuronate transport in via proton symport N-(2-Formyl-3-Chlorophenyl) Anthranilic Acid, periplasmatic, no gene assigned.
- Tolfenamic Acid M4A [extracellular space] ⇌ Tolfenamic Acid M4A [periplasm]. Tolfenamic Acid M4A diffusion extracellular to periplasm, no gene assigned.
- H+ [periplasm] + Tolfenamic Acid M4A [periplasm] → H+ [cytosol] + Tolfenamic Acid M4A [cytosol]. Glucuronate transport in via proton symport Tolfenamic Acid M4A, periplasmatic, no gene assigned.
- N-(2-Methyl-3- Chloro-4-Hydroxyphenyl)-Anthranilic Acid [extracellular space] ⇌ N-(2-Methyl-3- Chloro-4-Hydroxyphenyl)-Anthranilic Acid [periplasm]. N-(2-Methyl-3- Chloro-4-Hydroxyphenyl)-Anthranilic Acid  diffusion extracellular to periplasm, no gene assigned.
- H+ [periplasm] + N-(2-Methyl-3- Chloro-4-Hydroxyphenyl)-Anthranilic Acid [periplasm] → H+ [cytosol] + N-(2-Methyl-3- Chloro-4-Hydroxyphenyl)-Anthranilic Acid [cytosol]. Glucuronate transport in via proton symport N-(2-Methyl-3- Chloro-4-Hydroxyphenyl)-Anthranilic Acid, periplasmatic, no gene assigned.
- Tolfenamic Acid M5A [extracellular space] ⇌ Tolfenamic Acid M5A [periplasm]. Tolfenamic Acid M5A diffusion extracellular to periplasm, no gene assigned.
- H+ [periplasm] + Tolfenamic Acid M5A [periplasm] → H+ [cytosol] + Tolfenamic Acid M5A [cytosol]. Glucuronate transport in via proton symport Tolfenamic Acid M5A, periplasmatic, no gene assigned.
- Tolfenamic Acid M5B [extracellular space] ⇌ Tolfenamic Acid M5B [periplasm]. Tolfenamic Acid M5B diffusion extracellular to periplasm, no gene assigned.
- H+ [periplasm] + Tolfenamic Acid M5B [periplasm] → H+ [cytosol] + Tolfenamic Acid M5B [cytosol]. Glucuronate transport in via proton symport Tolfenamic Acid M5B, periplasmatic, no gene assigned.
- N-(2-Methyl-3-Chloro-5-Hydroxyphenyl)-Anthranilic Acid [extracellular space] ⇌ N-(2-Methyl-3-Chloro-5-Hydroxyphenyl)-Anthranilic Acid [periplasm]. N-(2-Methyl-3-Chloro-5-Hydroxyphenyl)-Anthranilic Acid  diffusion extracellular to periplasm, no gene assigned.
- H+ [periplasm] + N-(2-Methyl-3-Chloro-5-Hydroxyphenyl)-Anthranilic Acid [periplasm] → H+ [cytosol] + N-(2-Methyl-3-Chloro-5-Hydroxyphenyl)-Anthranilic Acid [cytosol]. Glucuronate transport in via proton symport N-(2-Methyl-3-Chloro-5-Hydroxyphenyl)-Anthranilic Acid, periplasmatic, no gene assigned.
- N-(2-Methyl-3-Chloro-5-Hydroxyphenyl)-Anthranilic Acid [cytosol] → N-(2-Methyl-3-Chloro-5-Hydroxyphenyl)-Anthranilic Acid [periplasm]. beta-glucuronidase reaction product export N-(2-Methyl-3-Chloro-5-Hydroxyphenyl)-Anthranilic Acid, periplasmatic, no gene assigned.
- N-(2-Carboxy-3-Chlorophenyl)-Anthranilic Acid [extracellular space] ⇌ N-(2-Carboxy-3-Chlorophenyl)-Anthranilic Acid [periplasm]. N-(2-Carboxy-3-Chlorophenyl)-Anthranilic Acid  diffusion extracellular to periplasm, no gene assigned.
- H+ [periplasm] + N-(2-Carboxy-3-Chlorophenyl)-Anthranilic Acid [periplasm] → H+ [cytosol] + N-(2-Carboxy-3-Chlorophenyl)-Anthranilic Acid [cytosol]. Glucuronate transport in via proton symport N-(2-Carboxy-3-Chlorophenyl)-Anthranilic Acid, periplasmatic, no gene assigned.
- N-(2-Methyl-3-Chloro-4-Metoxyphenyl)-Anthranilic Acid [extracellular space] ⇌ N-(2-Methyl-3-Chloro-4-Metoxyphenyl)-Anthranilic Acid [periplasm]. N-(2-Methyl-3-Chloro-4-Metoxyphenyl)-Anthranilic Acid  diffusion extracellular to periplasm, no gene assigned.
- H+ [periplasm] + N-(2-Methyl-3-Chloro-4-Metoxyphenyl)-Anthranilic Acid [periplasm] → H+ [cytosol] + N-(2-Methyl-3-Chloro-4-Metoxyphenyl)-Anthranilic Acid [cytosol]. Glucuronate transport in via proton symport N-(2-Methyl-3-Chloro-4-Metoxyphenyl)-Anthranilic Acid, periplasmatic, no gene assigned.
- Tolfenamic Acid [cytosol] → Tolfenamic Acid [periplasm]. beta-glucuronidase reaction product export Tolfenamic Acid, periplasmatic, no gene assigned.
- Tolfenamic Acid [extracellular space] ⇌ Tolfenamic Acid [periplasm]. Tolfenamic Acid diffusion extracellular to periplasm, no gene assigned.
- Telmisartan Glucuronide [extracellular space] ⇌ Telmisartan Glucuronide [periplasm]. Telmisartan Glucuronide diffusion extracellular to periplasm, no gene assigned.
- H+ [periplasm] + Telmisartan Glucuronide [periplasm] → H+ [cytosol] + Telmisartan Glucuronide [cytosol]. Glucuronate transport in via proton symport Telmisartan Glucuronide, periplasmatic, no gene assigned.
- Telmisartan [cytosol] → Telmisartan [periplasm]. beta-glucuronidase reaction product export Telmisartan, periplasmatic, no gene assigned.
- Telmisartan [extracellular space] ⇌ Telmisartan [periplasm]. Telmisartan diffusion extracellular to periplasm, no gene assigned.
- thiomethyl-conjugate-acetaminophen [cytosol] → thiomethyl-conjugate-acetaminophen [periplasm]. beta-glucuronidase reaction product export thiomethyl-conjugate-acetaminophen, periplasmatic, no gene assigned.
- thiomethyl-conjugate-acetaminophen [extracellular space] ⇌ thiomethyl-conjugate-acetaminophen [periplasm]. thiomethyl-conjugate-acetaminophen diffusion extracellular to periplasm, no gene assigned.
- Trimethylamine N-oxide [extracellular space] ⇌ Trimethylamine N-oxide [periplasm]. Trimethylamine N-oxide diffusion extracellular to periplasm, no gene assigned.
- trimethylamine [extracellular space] ⇌ trimethylamine [periplasm]. trimethylamine diffusion extracellular to periplasm, no gene assigned.
- Tolcapone N-Acetyl Amino Glucuronide [extracellular space] ⇌ Tolcapone N-Acetyl Amino Glucuronide [periplasm]. Tolcapone N-Acetyl Amino Glucuronide diffusion extracellular to periplasm, no gene assigned.
- H+ [periplasm] + Tolcapone N-Acetyl Amino Glucuronide [periplasm] → H+ [cytosol] + Tolcapone N-Acetyl Amino Glucuronide [cytosol]. Glucuronate transport in via proton symport Tolcapone N-Acetyl Amino Glucuronide, periplasmatic, no gene assigned.
- Tolcapone N-Acetyl Amino Metabolite [cytosol] → Tolcapone N-Acetyl Amino Metabolite [periplasm]. beta-glucuronidase reaction product export Tolcapone N-Acetyl Amino Metabolite, periplasmatic, no gene assigned.
- Tolcapone N-Acetyl Amino Metabolite [extracellular space] ⇌ Tolcapone N-Acetyl Amino Metabolite [periplasm]. Tolcapone N-Acetyl Amino Metabolite diffusion extracellular to periplasm, no gene assigned.
- Tolcapone Amine Glucuronide [extracellular space] ⇌ Tolcapone Amine Glucuronide [periplasm]. Tolcapone Amine Glucuronide diffusion extracellular to periplasm, no gene assigned.
- H+ [periplasm] + Tolcapone Amine Glucuronide [periplasm] → H+ [cytosol] + Tolcapone Amine Glucuronide [cytosol]. Glucuronate transport in via proton symport Tolcapone Amine Glucuronide, periplasmatic, no gene assigned.
- Tolcapone Amine Derivative [cytosol] → Tolcapone Amine Derivative [periplasm]. beta-glucuronidase reaction product export Tolcapone Amine Derivative, periplasmatic, no gene assigned.
- Tolcapone Amine Derivative [extracellular space] ⇌ Tolcapone Amine Derivative [periplasm]. Tolcapone Amine Derivative diffusion extracellular to periplasm, no gene assigned.
- Tolcapone 3-Beta-D-Glucuronide [extracellular space] ⇌ Tolcapone 3-Beta-D-Glucuronide [periplasm]. Tolcapone 3-Beta-D-Glucuronide diffusion extracellular to periplasm, no gene assigned.
- H+ [periplasm] + Tolcapone 3-Beta-D-Glucuronide [periplasm] → H+ [cytosol] + Tolcapone 3-Beta-D-Glucuronide [cytosol]. Glucuronate transport in via proton symport Tolcapone 3-Beta-D-Glucuronide, periplasmatic, no gene assigned.
- Tolcapone [cytosol] → Tolcapone [periplasm]. beta-glucuronidase reaction product export Tolcapone?Ñ?è, periplasmatic, no gene assigned.
- Tolcapone [extracellular space] ⇌ Tolcapone [periplasm]. Tolcapone?Ñ?è diffusion extracellular to periplasm, no gene assigned.
- Tempol Hydroxylamine [cytosol] → Tempol Hydroxylamine [periplasm]. beta-glucuronidase reaction product export Tempol Hydroxylamine, periplasmatic, no gene assigned.
- Tempol Hydroxylamine [extracellular space] ⇌ Tempol Hydroxylamine [periplasm]. Tempol Hydroxylamine diffusion extracellular to periplasm, no gene assigned.
- Tempol 1-O-Glucuronide And 4-O-Glucoside [extracellular space] ⇌ Tempol 1-O-Glucuronide And 4-O-Glucoside [periplasm]. Tempol 1-O-Glucuronide And 4-O-Glucoside diffusion extracellular to periplasm, no gene assigned.
- H+ [periplasm] + Tempol 1-O-Glucuronide And 4-O-Glucoside [periplasm] → H+ [cytosol] + Tempol 1-O-Glucuronide And 4-O-Glucoside [cytosol]. Glucuronate transport in via proton symport Tempol 1-O-Glucuronide And 4-O-Glucoside, periplasmatic, no gene assigned.
- Tempol 4-O-Glucuronide [extracellular space] ⇌ Tempol 4-O-Glucuronide [periplasm]. Tempol 4-O-Glucuronide diffusion extracellular to periplasm, no gene assigned.
- H+ [periplasm] + Tempol 4-O-Glucuronide [periplasm] → H+ [cytosol] + Tempol 4-O-Glucuronide [cytosol]. Glucuronate transport in via proton symport Tempol 4-O-Glucuronide, periplasmatic, no gene assigned.
- Tempol 4-O-Glucoside [cytosol] → Tempol 4-O-Glucoside [periplasm]. beta-glucuronidase reaction product export Tempol 4-O-Glucoside, periplasmatic, no gene assigned.
- Tempol 4-O-Glucoside [extracellular space] ⇌ Tempol 4-O-Glucoside [periplasm]. Tempol 4-O-Glucoside diffusion extracellular to periplasm, no gene assigned.
- Trehalose [extracellular space] ⇌ Trehalose [periplasm]. Trehalose diffusion extracellular to periplasm, no gene assigned.
- Phosphoenolpyruvate [cytosol] + Trehalose [periplasm] → Pyruvate [cytosol] + alpha,alpha-Trehalose 6-phosphate [cytosol]. trehalose transport via PEP:Pyr PTS, periplasmatic (EC 2.7.1.69), no gene assigned.
- L-tryptophan [extracellular space] ⇌ L-tryptophan [periplasm]. L-tryptophan diffusion extracellular to periplasm, no gene assigned.
- H+ [periplasm] + L-tryptophan [periplasm] ⇌ H+ [cytosol] + L-tryptophan [cytosol]. L-tryptophan reversible transport via proton symport, periplasmatic, no gene assigned.
- thiomethyl-sulphoxide-acetaminophen-glucuronide [extracellular space] ⇌ thiomethyl-sulphoxide-acetaminophen-glucuronide [periplasm]. thiomethyl-sulphoxide-acetaminophen-glucuronide diffusion extracellular to periplasm, no gene assigned.
- H+ [periplasm] + thiomethyl-sulphoxide-acetaminophen-glucuronide [periplasm] → H+ [cytosol] + thiomethyl-sulphoxide-acetaminophen-glucuronide [cytosol]. Glucuronate transport in via proton symport thiomethyl-sulphoxide-acetaminophen-glucuronide, periplasmatic, no gene assigned.
- thiosulfate(2-) [extracellular space] ⇌ thiosulfate(2-) [periplasm]. thiosulfate(2-) diffusion extracellular to periplasm, no gene assigned.
- ATP [cytosol] + H2O [cytosol] + thiosulfate(2-) [periplasm] → ADP [cytosol] + H+ [cytosol] + phosphate [cytosol] + thiosulfate(2-) [cytosol]. thiosulfate transport via ABC system, periplasmatic (EC 3.6.3.25), no gene assigned.
- tetradecanoate (n-C14:0) [extracellular space] ⇌ tetradecanoate (n-C14:0) [periplasm]. tetradecanoate (n-C14:0) diffusion extracellular to periplasm, no gene assigned.
- H+ [periplasm] + tetradecanoate (n-C14:0) [periplasm] → H+ [cytosol] + tetradecanoate (n-C14:0) [cytosol]. Tetradecanoate transport via proton symport, periplasmatic, no gene assigned.
- L-tyrosine [extracellular space] ⇌ L-tyrosine [periplasm]. L-tyrosine diffusion extracellular to periplasm, no gene assigned.
- H+ [periplasm] + L-tyrosine [periplasm] ⇌ H+ [cytosol] + L-tyrosine [cytosol]. L-tyrosine reversible transport via proton symport, periplasmatic, no gene assigned.
- uracil [extracellular space] ⇌ uracil [periplasm]. uracil diffusion extracellular to periplasm, no gene assigned.
- H+ [periplasm] + uracil [periplasm] → H+ [cytosol] + uracil [cytosol]. uracil transport in via proton symport, periplasmatic, no gene assigned.
- Uridine [extracellular space] ⇌ Uridine [periplasm]. Uridine diffusion extracellular to periplasm, no gene assigned.
- H+ [periplasm] + Uridine [periplasm] ⇌ H+ [cytosol] + Uridine [cytosol]. Uridine Transport in via Proton Symport Reversible, periplasmatic, no gene assigned.
- Sodium [periplasm] + Uridine [periplasm] → Sodium [cytosol] + Uridine [cytosol]. Uridine Transport in via Sodium Symport, periplasmatic, no gene assigned.
- L-valine [extracellular space] ⇌ L-valine [periplasm]. L-valine diffusion extracellular to periplasm, no gene assigned.
- ATP [cytosol] + H2O [cytosol] + L-valine [periplasm] → ADP [cytosol] + H+ [cytosol] + phosphate [cytosol] + L-valine [cytosol]. L-valine transport via ABC system, periplasmatic, no gene assigned.
- H+ [periplasm] + L-valine [periplasm] ⇌ H+ [cytosol] + L-valine [cytosol]. L-valine reversible transport via proton symport, periplasmatic, no gene assigned.
- Xanthine [extracellular space] ⇌ Xanthine [periplasm]. Xanthine diffusion extracellular to periplasm, no gene assigned.
- H+ [periplasm] + Xanthine [periplasm] → H+ [cytosol] + Xanthine [cytosol]. xanthine transport in via proton symport, periplasmatic, no gene assigned.
- xanthosine [extracellular space] ⇌ xanthosine [periplasm]. xanthosine diffusion extracellular to periplasm, no gene assigned.
- H+ [periplasm] + xanthosine [periplasm] ⇌ H+ [cytosol] + xanthosine [cytosol]. Xanthosine transport via proton symport (periplasm), periplasmatic, no gene assigned.
- aldehydo-D-xylose [extracellular space] ⇌ aldehydo-D-xylose [periplasm]. aldehydo-D-xylose diffusion extracellular to periplasm, no gene assigned.
- ATP [cytosol] + H2O [cytosol] + aldehydo-D-xylose [periplasm] → ADP [cytosol] + H+ [cytosol] + phosphate [cytosol] + aldehydo-D-xylose [cytosol]. D-xylose transport via ABC system, periplasmatic, no gene assigned.
- aldehydo-D-xylose [periplasm] ⇌ aldehydo-D-xylose [cytosol]. D-Xylose Reversible Transport, periplasmatic, no gene assigned.
- Zinc [extracellular space] ⇌ Zinc [periplasm]. Zinc diffusion extracellular to periplasm, no gene assigned.
- ATP [cytosol] + H2O [cytosol] + Zinc [periplasm] → ADP [cytosol] + H+ [cytosol] + phosphate [cytosol] + Zinc [cytosol]. zinc transport via ABC system, periplasmatic (EC 3.6.3.5), no gene assigned.

Subsystem: Transport, periplasmatic